# RNA polymerase - Burkholderia pseudomallei 1026b
KEGG pathway bpz03020
Organism: Burkholderia pseudomallei 1026b (Prokaryotes > Bacteria > Betaproteobacteria > Burkholderia)
Projected from a reference pathway through KEGG orthologs, so not all of it need apply to this organism.
Only part of this genome's gene assignments is listed here.
Class: Genetic Information Processing > Transcription

Genes:
- rpoA (BP1026B_I3418): DNA-directed RNA polymerase subunit alpha [K03040; EC 2.7.7.6]
- rpoB (BP1026B_I3451): DNA-directed RNA polymerase subunit beta [K03043; EC 2.7.7.6]
- rpoC (BP1026B_I3450): DNA-directed RNA polymerase beta prime subunit [K03046; EC 2.7.7.6]
- rpoZ (BP1026B_I0745): DNA-directed RNA polymerase subunit omega [K03060; EC 2.7.7.6]
